A KEGG organism pathway
Organism: Bifidobacterium bifidum PRL2010 (Prokaryotes > Bacteria > Actinomycetota > Bifidobacterium)
Derived from the reference map by orthology, which does not show that the pathway is active here.

[Reactions]
* D-Fructose => D-Fructose 6-phosphate. ATP + D-Fructose <=> ADP + D-Fructose 6-phosphate (R00760, EC 2.7.1.4). Catalysed by fructokinase: pfkB (BBPR_0562).
* D-Fructose 1,6-bisphosphate <=> D-Glyceraldehyde 3-phosphate. D-Fructose 1,6-bisphosphate <=> Glycerone phosphate + D-Glyceraldehyde 3-phosphate (R01068, EC 4.1.2.13). Catalysed by fructose-bisphosphate aldolase, class II: fba (BBPR_0139).
* D-Glyceraldehyde 3-phosphate <=> Glycerone phosphate (R01015, EC 5.3.1.1). Catalysed by triosephosphate isomerase (TIM): tpi (BBPR_1037).
* D-Fructose 1-phosphate <=> Glycerone phosphate + D-Glyceraldehyde (R02568, EC 4.1.2.13). Catalysed by fructose-bisphosphate aldolase, class II: fba.

Name of this pathway: Fructose and mannose metabolism - Bifidobacterium bifidum PRL2010
KEGG pathway bbp00051
Class: Metabolism > Carbohydrate metabolism
